E. coli iJR904 (bioasp/meneco-pp): Glyoxylate Metabolism
Organism: an organism or community that the file does not name
4 reactions.
The model file names no subsystems; reactions are grouped by the subsystem or pathway that their identifiers have in BiGG, VMH, KEGG or MetaCyc, so a group may be only a fragment of its pathway.

1. Glyoxalate carboligase, EC 4.1.1.47
   2 Glyoxylate + H+ => CO2 + 2-Hydroxy-3-oxopropanoate  (cytosol)

2. Glycerate kinase, EC 2.7.1.31
   ATP C10H12N5O13P3 + (R)-Glycerate => ADP C10H12N5O10P2 + H+ + 3-Phospho-D-glycerate  (cytosol)

3. Glycolate dehydrogenase (NAD), EC 1.1.1.26, 1.1.1.29, 1.1.1.79
   Glyoxylate + H+ + NADH => NAD+ + Glycolate C2H3O3  (cytosol)

4. Glycolate dehydrogenase (NADP), EC 1.1.1.79
   Glyoxylate + H+ + NADPH => NADP+ + Glycolate C2H3O3  (cytosol)